Clostridium sp. 7_2_43FAA (cgj-tang/MAMBO_MCMC_run): Glycine and Serine Metabolism
Organism: Clostridium sp.
3 reactions and 3 genes.
The model file names no subsystems; reactions are grouped by the subsystem or pathway that their identifiers have in BiGG, VMH, KEGG or MetaCyc, so a group may be only a fragment of its pathway.

1. Alanine glyoxylate aminotransferase (irreversible), EC 2.6.1.44
   L-alanine + glyoxylate → Glycine + pyruvate  (cytosol)
   Genes: 0000000.0.peg.3447 [g87]

2. phosphoserine transaminase, EC 2.6.1.52
   3-phosphonatooxypyruvate(3-) + L-glutamate(1-) → 2-Oxoglutarate + O-Phospho-L-serine  (cytosol)

3. phosphoserine phosphatase (L-serine), EC 3.1.3.3
   Water + O-Phospho-L-serine → hydrogenphosphate + L-serine  (cytosol)
   Genes: 457396.3.peg.1138 [g600] or 457396.3.peg.1945 [g601]

Genes: 0000000.0.peg.3447, 457396.3.peg.1138, 457396.3.peg.1945